(aminomethyl)phosphonate degradation in an organism or community that the file does not name
Subsystem of GCA_003479805.1 (dienerlab/2026_strain_course), a genome-scale metabolic model of an organism or community that the file does not name. It holds 3 reactions and 1 gene.

1. diphosphate phosphohydrolase (rxn00001_c0), EC 3.6.1.1
   H2O + PPi -> 2 Phosphate + H+  (cytosol)
   Genes: QUHV01000002_1_37

2. Triphosphate phosphohydrolase (rxn00106_c0), EC 3.6.1.1
   H2O + Triphosphate -> PPi + Phosphate + H+  (cytosol)
   Genes: QUHV01000002_1_37

3. GMP:diphosphate 5-phospho-alpha-D-ribosyltransferase (rxn00915_c0), EC 2.4.2.22
   PRPP + Guanine -> PPi + H+ + GMP  (cytosol)